Phosphatidylcholine Biosynthesis PC(18:4(6Z,9Z,12Z,15Z)/18:3(6Z,9Z,12Z)) (SMP0166485)

Organism: Rattus norvegicus
Category: Metabolite Pathway / Metabolic

Reactions among these elements:
1. Ethanolamine + Adenosine triphosphate => O-Phosphoethanolamine + Adenosine diphosphate + Hydrogen Ion; catalysed by Choline/ethanolamine kinase (Chka)
2. Cytidine triphosphate + O-Phosphoethanolamine => Pyrophosphate + CDP-ethanolamine; catalysed by Ethanolamine-phosphate cytidylyltransferase (Pcyt2)
3. CDP-ethanolamine + DG(18:4(6Z,9Z,12Z,15Z)/18:3(6Z,9Z,12Z)/0:0) => Cytidine monophosphate + PE(18:4(6Z,9Z,12Z,15Z)/18:3(6Z,9Z,12Z)); catalysed by Choline/ethanolaminephosphotransferase
4. S-Adenosylmethionine + PE(18:4(6Z,9Z,12Z,15Z)/18:3(6Z,9Z,12Z)) => S-Adenosylhomocysteine + PE-NMe(18:4(6Z,9Z,12Z,15Z)/18:3(6Z,9Z,12Z)); catalysed by Phosphatidylethanolamine N-methyltransferase
5. PE-NMe(18:4(6Z,9Z,12Z,15Z)/18:3(6Z,9Z,12Z)) + S-Adenosylmethionine => PE-NMe2(18:4(6Z,9Z,12Z,15Z)/18:3(6Z,9Z,12Z)) + S-Adenosylhomocysteine; catalysed by Phosphatidylethanolamine N-methyltransferase
6. S-Adenosylmethionine + PE-NMe2(18:4(6Z,9Z,12Z,15Z)/18:3(6Z,9Z,12Z)) => S-Adenosylhomocysteine + PC(18:4(6Z,9Z,12Z,15Z)/18:3(6Z,9Z,12Z)); catalysed by Phosphatidylethanolamine N-methyltransferase
7. Choline + Adenosine triphosphate => Phosphorylcholine + Adenosine diphosphate; catalysed by Choline/ethanolamine kinase (Chka)
8. Phosphorylcholine + Cytidine triphosphate + Hydrogen Ion => CDP-Choline + Pyrophosphate; catalysed by Choline-phosphate cytidylyltransferase (Pcyt1a)
9. CDP-Choline + DG(18:4(6Z,9Z,12Z,15Z)/18:3(6Z,9Z,12Z)/0:0) => Cytidine monophosphate + Hydrogen Ion + PC(18:4(6Z,9Z,12Z,15Z)/18:3(6Z,9Z,12Z)); catalysed by Choline/ethanolaminephosphotransferase
10. Phosphorylcholine => CDP-Choline; catalysed by Choline-phosphate cytidylyltransferase A (Pcyt2)
11. PS(18:4(6Z,9Z,12Z,15Z)/18:3(6Z,9Z,12Z)) => PE(18:4(6Z,9Z,12Z,15Z)/18:3(6Z,9Z,12Z)) + Carbon dioxide; catalysed by Phosphatidylserine decarboxylase

Proteins:
Ethanolamine-phosphate cytidylyltransferase (Pcyt2, Q6AZ30); Ethanolamine-phosphate cytidylyltransferase (Pcyt2, O88637); Phosphatidylethanolamine N-methyltransferase (Pemt, Q08388); Phosphatidylethanolamine N-methyltransferase (Pemt, Q5BK89); Choline-phosphate cytidylyltransferase; Choline/ethanolamine kinase; Choline/EthanolaminePhosphoTransferase

Genes in the diagram:
Pcyt1b, Etnk2, Selenoi, Pisd

Metabolites:
Adenosine diphosphate; Adenosine triphosphate; Carbon dioxide; CDP-Choline; CDP-ethanolamine; Choline; Cytidine monophosphate; Cytidine triphosphate; DG(18:4(6Z,9Z,12Z,15Z)/18:3(6Z,9Z,12Z)/0:0); Ethanolamine; Hydrogen Ion; O-Phosphoethanolamine; PC(18:4(6Z,9Z,12Z,15Z)/18:3(6Z,9Z,12Z)); PE(18:4(6Z,9Z,12Z,15Z)/18:3(6Z,9Z,12Z)); PE-NMe(18:4(6Z,9Z,12Z,15Z)/18:3(6Z,9Z,12Z)); PE-NMe2(18:4(6Z,9Z,12Z,15Z)/18:3(6Z,9Z,12Z)); Phosphorylcholine; PS(18:4(6Z,9Z,12Z,15Z)/18:3(6Z,9Z,12Z)); Pyrophosphate; S-Adenosylhomocysteine; S-Adenosylmethionine

Summary:
Phosphatidylcholines (PC) are a class of phospholipids that incorporate a phosphocholine headgroup into a diacylglycerol backbone. They are the most abundant phospholipid in eukaryotic cell membranes and has both structural and signalling roles. In eukaryotes, there exist two phosphatidylcholine biosynthesis pathways: the Kennedy pathway and the methylation pathway. The Kennedy pathway begins with the direct phosphorylation of free choline into phosphocholine followed by conversion into CDP-choline and subsequently phosphatidylcholine. It is the major synthesis route in animals. The methylation pathway involves the 3 successive methylations of phosphatidylethanolamine to form phosphatidylcholine. The first reaction of the Kennedy pathway involves the cytosol-localized enzyme choline/ethanolamine kinase catalyzing the conversion of choline into phosphocholine. Second, choline-phosphate cytidylyltransferase, localized to the endoplasmic reticulum membrane, catalyzes the conversion of phosphocholine to CDP-choline. Last, choline/ethanolaminephosphotransferase catalyzes phosphatidylcholine biosynthesis from CDP-choline. It requires either magnesium or manganese ions as cofactors. A parallel Kennedy pathway forms phosphatidylethanolamine from ethanolamine - the only difference being a different enzyme, ethanolamine-phosphate cytidylyltransferase, catalyzing the second step. Phosphatidylethanolamine is also synthesized from phosphatidylserine in the mitochondrial membrane by phosphatidylserine decarboxylase. Phosphatidylethanolamine funnels into the methylation pathway in which phosphatidylethanolamine N-methyltransferase (PEMT) then catalyzes three sequential N-methylation steps to convert phosphatidylethanolamine to phosphatidylcholine. PEMT uses S-adenosyl-L-methionine as a methyl donor.

References:
PMID 10493918, PMID 15489334, PMID 22673903, PMID 15057822, PMID 15632090